Pyruvate metabolism in Prevotella salivae (metagenomic species pangenome msp_1787)
Subsystem of Gut microbiome atlas model msp_1787, a genome-scale metabolic model of Prevotella salivae (metagenomic species pangenome msp_1787). It holds 10 reactions.
The model file names no subsystems; reactions are grouped by the subsystem or pathway that their identifiers have in BiGG, VMH, KEGG or MetaCyc, so a group may be only a fragment of its pathway.

1. (S)-Malate:NADP+ oxidoreductase(oxaloacetate-decarboxylating) (rxn00159), EC 1.1.1.38, 1.1.1.39, 1.1.1.40, 4.1.1.3
   NAD + L-Malate <-> NADH + CO2 + Pyruvate  (cytosol)

2. ATP:pyruvate,water phosphotransferase (rxn00147), EC 2.7.9.2
   H2O + ATP + Pyruvate -> Phosphate + AMP + Phosphoenolpyruvate + H+  (cytosol)

3. ATP:pyruvate,orthophosphate phosphotransferase (rxn00151), EC 2.7.9.1
   PPi + AMP + Phosphoenolpyruvate -> ATP + Phosphate + Pyruvate + H+  (cytosol)

4. Acetyl-CoA:formate C-acetyltransferase (rxn00157), EC 2.3.1.54
   CoA + Pyruvate -> Acetyl-CoA + Formate  (cytosol)

5. Acetyl-CoA hydrolase (rxn00170), EC 3.1.2.1
   H2O + Acetyl-CoA -> CoA + Acetate + H+  (cytosol)

6. (S)-Malate:NADP+ oxidoreductase(oxaloacetate-decarboxylating) (rxn00161), EC 1.1.1.38, 1.1.1.39, 1.1.1.40, 4.1.1.3
   NADP + L-Malate <-> NADPH + CO2 + Pyruvate  (cytosol)

7. NTP:pyruvate O2-phosphotransferase (rxn01667), EC 2.7.1.40
   Phosphoenolpyruvate + NDP -> Pyruvate + NTP  (cytosol)

8. Acetyl adenylate:CoA ligase (AMP-forming) (rxn00176), EC 6.2.1.1
   CoA + Acetyl adenylate -> AMP + Acetyl-CoA  (cytosol)

9. Acetate:CoA ligase (AMP-forming) (rxn00226), EC 6.2.1.1
   PPi + Acetyl adenylate -> ATP + Acetate + H+  (cytosol)

10. S-(2-Hydroxyacyl)glutathione hydrolase (rxn01274), EC 3.1.2.6
   H2O + (R)-S-Lactoylglutathione -> GSH + H+ + D-Lactate  (cytosol)